Transport in an organism or community that the file does not name (part 2 of 2)
Subsystem of SRR9220657.asm1 (Gibbons-Lab/2021_microbiome_course_data), a genome-scale metabolic model of an organism or community that the file does not name. It holds 221 reactions and 252 genes.
The model file names no subsystems; reactions are grouped by the subsystem or pathway that their identifiers have in BiGG, VMH, KEGG or MetaCyc, so a group may be only a fragment of its pathway.

- H+ [extracellular space] + Lipoate [extracellular space] → H+ [cytosol] + Lipoate [cytosol]. Lipoate transport via proton symport, encoded by k141_117_147.
- ATP [cytosol] + H2O [cytosol] + Laminaribiose [extracellular space] → ADP [cytosol] + H+ [cytosol] + Laminaribiose [cytosol] + Phosphate [cytosol]. Laminoribiose transport via ABC-transporter, encoded by (k141_140_43 and k141_6_16) or (k141_94_27 and k141_94_28 and k141_94_29). MetaNetX MNXR101099.
- ATP [cytosol] + H2O [cytosol] + Lysine-glutamine-glycine tripeptide [extracellular space] → ADP [cytosol] + H+ [cytosol] + Lysine-glutamine-glycine tripeptide [cytosol] + Phosphate [cytosol]. Tripeptide transport, encoded by k141_183_24.
- H+ [extracellular space] + L-Lysine [cytosol] → H+ [cytosol] + L-Lysine [extracellular space]. L lysine transport out via proton antiport reversible, encoded by k141_121_25 or k141_88_61. MetaNetX MNXR101267.
- ATP [cytosol] + H2O [cytosol] + Maltoheptaose [extracellular space] → ADP [cytosol] + H+ [cytosol] + Maltoheptaose [cytosol] + Phosphate [cytosol]. MALTHPabc, encoded by k141_43_104 and k141_94_27. MetaNetX MNXR101352.
- ATP [cytosol] + H2O [cytosol] + Maltohexaose [extracellular space] → ADP [cytosol] + H+ [cytosol] + Maltohexaose [cytosol] + Phosphate [cytosol]. Maltohexaose transport via ABC system, encoded by k141_43_104 and k141_94_27 and k141_94_28. MetaNetX MNXR101353.
- ATP [cytosol] + H2O [cytosol] + Maltotriose [extracellular space] → ADP [cytosol] + H+ [cytosol] + Maltotriose [cytosol] + Phosphate [cytosol]. Maltotriose transport via ABC system (EC 3.6.3), encoded by (k141_94_27 and k141_94_29) or (k141_43_104 and k141_94_27 and k141_94_28) or (k141_94_27 and k141_94_28 and k141_94_29). MetaNetX MNXR101358.
- ATP [cytosol] + H2O [cytosol] + Maltose [extracellular space] → ADP [cytosol] + H+ [cytosol] + Maltose [cytosol] + Phosphate [cytosol]. Maltose transport via ABC system (EC 3.6.3.19), encoded by k141_43_103 or k141_43_104 or k141_94_27 or (k141_43_103 and k141_94_28) or (k141_43_104 and k141_94_27) or (k141_94_27 and k141_94_28) or (k141_94_27 and k141_94_29) or (k141_43_102 and k141_43_104 and k141_94_27) or (k141_94_27 and k141_94_28 and k141_94_29). Rhea 22132, 22133; MetaNetX MNXR101362.
- Maltose [extracellular space] + Phosphoenolpyruvate [cytosol] → Maltose 6'-phosphate [cytosol] + Pyruvate [cytosol]. Maltose transport via PEP:Pyr PTS, encoded by (k141_10_82 and k141_183_10) or (k141_10_83 and k141_117_49) or (k141_10_83 and k141_89_19). MetaNetX MNXR101363.
- H+ [extracellular space] + L-Malate [extracellular space] → H+ [cytosol] + L-Malate [cytosol]. L malate reversible transport via proton symport, encoded by k141_100_53 or k141_30_36 or k141_58_8 or k141_94_129. MetaNetX MNXR101372.
- L-Malate [extracellular space] + Sodium [extracellular space] → L-Malate [cytosol] + Sodium [cytosol]. Namalate symporter, encoded by k141_100_53. MetaNetX MNXR101368.
- L-Malate [extracellular space] + Sodium [extracellular space] → L-Malate [periplasm] + Sodium [periplasm]. Na+/malate symporter, encoded by k141_30_36. MetaNetX MNXR101368.
- D-Mannose [extracellular space] + Phosphoenolpyruvate [cytosol] → D-Mannose 6-phosphate [cytosol] + Pyruvate [cytosol]. D-mannose transport via PEP:Pyr PTS, encoded by k141_100_121 or (k141_100_119 and k141_183_208) or (k141_106_84 and k141_10_83) or (k141_10_83 and k141_183_206) or (k141_10_83 and k141_183_207) or (k141_10_83 and k141_183_208) or (k141_116_119 and k141_116_120) or (k141_100_118 and k141_183_208 and k141_94_15) or (k141_100_119 and k141_183_208 and k141_94_14) or (k141_100_187 and k141_116_119 and k141_116_120) or (k141_106_84 and k141_10_83 and k141_117_49) or (k141_100_119 and k141_183_206 and k141_183_208 and k141_94_14). MetaNetX MNXR101401.
- ATP [cytosol] + H2O [cytosol] + Melibiose [extracellular space] → ADP [cytosol] + H+ [cytosol] + Melibiose [cytosol] + Phosphate [cytosol]. Melibiose transport via ABC system (import), encoded by k141_94_27 and k141_94_28 and k141_94_29. MetaNetX MNXR138586.
- ATP [cytosol] + H2O [cytosol] + D-Methionine [extracellular space] → ADP [cytosol] + H+ [cytosol] + D-Methionine [cytosol] + Phosphate [cytosol]. D-methionine transport via ABC system, encoded by (k141_117_361 and k141_117_362) or (k141_106_51 and k141_151_57 and k141_183_304) or (k141_117_360 and k141_117_361 and k141_117_362) or (k141_117_361 and k141_117_362 and k141_19_5). Rhea 29767, 29768; MetaNetX MNXR101472.
- ATP [cytosol] + H2O [cytosol] + L-Methionine Sulfoxide [extracellular space] → ADP [cytosol] + H+ [cytosol] + L-Methionine Sulfoxide [cytosol] + Phosphate [cytosol]. L-Methionine S-oxide transport via ABC system, encoded by k141_117_361 or (k141_117_360 and k141_117_361).
- ATP [cytosol] + H2O [cytosol] + L-methionine-R-sulfoxide [extracellular space] → ADP [cytosol] + H+ [cytosol] + L-methionine-R-sulfoxide [cytosol] + Phosphate [cytosol]. L-Methionine R-oxide transport via ABC system, encoded by k141_117_361 or (k141_117_360 and k141_117_361).
- ATP [cytosol] + H2O [cytosol] + L methionine R oxide [extracellular space] → ADP [cytosol] + H+ [cytosol] + L methionine R oxide [cytosol] + Phosphate [cytosol]. L methionine R oxide transport via ABC system, encoded by (k141_106_51 and k141_151_57 and k141_183_304) or (k141_117_360 and k141_117_361 and k141_117_362). MetaNetX MNXR101487.
- ATP [cytosol] + H2O [cytosol] + L Methionine S oxide [extracellular space] → ADP [cytosol] + H+ [cytosol] + L Methionine S oxide [cytosol] + Phosphate [cytosol]. L methionine S oxide transport via ABC system, encoded by (k141_106_51 and k141_151_57 and k141_183_304) or (k141_117_360 and k141_117_361 and k141_117_362). MetaNetX MNXR101482.
- ATP [cytosol] + H2O [cytosol] + L-Methionine [extracellular space] → ADP [cytosol] + H+ [cytosol] + L-Methionine [cytosol] + Phosphate [cytosol]. L-methionine transport via ABC system, encoded by k141_117_361 or k141_127_118 or k141_183_303 or k141_183_304 or k141_189_5 or (k141_117_360 and k141_117_361) or (k141_117_361 and k141_117_362) or (k141_106_51 and k141_151_57 and k141_183_304) or (k141_117_360 and k141_117_361 and k141_117_362) or (k141_117_361 and k141_117_362 and k141_19_5). Rhea 29779, 29780; MetaNetX MNXR101489.
- D-Mannitol [extracellular space] + Phosphoenolpyruvate [cytosol] → D-Mannitol 1-phosphate [cytosol] + Pyruvate [cytosol]. Mannitol transport via PEP:Pyr PTS, encoded by (k141_106_82 and k141_122_51) or (k141_10_83 and k141_122_51) or (k141_106_82 and k141_10_83 and k141_122_51). MetaNetX MNXR101677.
- ATP [cytosol] + H2O [cytosol] + Methanesulfonate [extracellular space] → ADP [cytosol] + H+ [cytosol] + Methanesulfonate [cytosol] + Phosphate [cytosol]. Methanesulfonate transport via ABC system, encoded by k141_127_126 and k141_56_125. MetaNetX MNXR101741.
- 4 H+ [cytosol] + Sodium [cytosol] + NADH [cytosol] + Ubiquinone-8 [cytosol] → 3 H+ [periplasm] + Sodium [periplasm] + NAD+ [cytosol] + Ubiquinol-8 [cytosol]. NADH: quinone oxidoreductas, NQR-type, encoded by k141_183_21. MetaNetX MNXR101878.
- 2 H+ [extracellular space] + Sodium [cytosol] → 2 H+ [cytosol] + Sodium [extracellular space]. Sodium proton antiporter (H:NA is 2), encoded by k141_151_27 or k141_43_201. Rhea 29251, 29252; MetaNetX MNXR101915.
- H+ [extracellular space] + Nitrate [extracellular space] → H+ [cytosol] + Nitrate [cytosol]. Nitrate transport in via proton symport, encoded by k141_10_16 or k141_59_11. MetaNetX MNXR101993.
- H+ [periplasm] + Octadecanoate (n-C18:0) [periplasm] → H+ [cytosol] + Octadecanoate (n-C18:0) [cytosol]. Octadecanoate transport via proton symport, encoded by k141_151_95. MetaNetX MNXR102142.
- H+ [periplasm] + Octadecenoate (n-C18:1) [periplasm] → H+ [cytosol] + Octadecenoate (n-C18:1) [cytosol]. Octadecenoate transport via proton symport, encoded by k141_151_95. MetaNetX MNXR102143.
- H+ [extracellular space] + L-Phenylalanine [extracellular space] → H+ [cytosol] + L-Phenylalanine [cytosol]. L phenylalanine reversible transport via proton symport, encoded by k141_117_275 or k141_27_4. Rhea 28923, 28924; MetaNetX MNXR102635.
- ATP [cytosol] + H2O [cytosol] + Phosphate [extracellular space] → ADP [cytosol] + H+ [cytosol] + 2 Phosphate [cytosol]. Phosphate transport via ABC system (EC 3.6.3.27), encoded by k141_54_59 or k141_89_56 or k141_89_57 or k141_89_58 or (k141_189_6 and k141_89_56) or (k141_89_56 and k141_89_57) or (k141_89_56 and k141_89_58) or (k141_89_56 and k141_89_57 and k141_89_58). Rhea 24440, 24441; MetaNetX MNXR102870.
- ATP [cytosol] + H2O [cytosol] + Diphosphate [extracellular space] → ADP [cytosol] + H+ [cytosol] + Phosphate [cytosol] + Diphosphate [cytosol]. Diphosphate transport in via ABC system, encoded by k141_89_56. MetaNetX MNXR103111.
- H+ [extracellular space] + Diphosphate [extracellular space] → H+ [cytosol] + Diphosphate [cytosol]. Diphosphate transporter,, encoded by k141_54_59.
- ATP [cytosol] + H2O [cytosol] + Proline-histidine-glutamine tripeptide [extracellular space] → ADP [cytosol] + H+ [cytosol] + Phosphate [cytosol] + Proline-histidine-glutamine tripeptide [cytosol]. Tripeptide Opp3 transport, encoded by k141_189_28 and k141_6_13 and k141_6_14 and k141_6_15 and k141_6_16.
- ATP [cytosol] + H2O [cytosol] + L-Proline [extracellular space] → ADP [cytosol] + H+ [cytosol] + Phosphate [cytosol] + L-Proline [cytosol]. L-proline transport via ABC system, encoded by k141_106_121 or k141_127_118 or k141_179_16 or k141_183_303 or k141_183_304 or k141_189_5 or (k141_106_121 and k141_106_122) or (k141_88_317 and k141_88_318). Rhea 29815, 29816; MetaNetX MNXR103210.
- ATP [cytosol] + H2O [cytosol] + Putrescine [extracellular space] → ADP [cytosol] + H+ [cytosol] + Phosphate [cytosol] + Putrescine [cytosol]. Putrescine transport via ABC system (EC 3.6.3.31), encoded by k141_140_130 or k141_189_56 or k141_22_3 or (k141_22_3 and k141_75_28 and k141_75_29) or (k141_189_55 and k141_22_2 and k141_22_3 and k141_75_29) or (k141_189_56 and k141_189_57 and k141_189_58 and k141_75_28) or (k141_189_57 and k141_22_3 and k141_75_28 and k141_75_29). Rhea 29995, 29996; MetaNetX MNXR103338.
- Agmatine [periplasm] + Putrescine [cytosol] ⇌ Agmatine [cytosol] + Putrescine [periplasm]. Agmatine/putrescine antiporter (periplasm), encoded by k141_156_8. MetaNetX MNXR95553.
- H+ [extracellular space] + Riboflavin C17H20N4O6 [extracellular space] → H+ [cytosol] + Riboflavin C17H20N4O6 [cytosol]. Riboflavin transport in via proton symport, encoded by k141_88_52. MetaNetX MNXR104030.
- ATP [cytosol] + H2O [cytosol] + L-Rhamnose [extracellular space] → ADP [cytosol] + H+ [cytosol] + Phosphate [cytosol] + L-Rhamnose [cytosol]. L-rhamnose transport (ATP-dependent), encoded by k141_58_24 and k141_58_25 and k141_6_14. MetaNetX MNXR104040.
- Phosphoenolpyruvate [cytosol] + Salicin [extracellular space] → Pyruvate [cytosol] + Salicin 6-phosphate [cytosol]. Salicin transport via PEP:Pyr PTS, encoded by k141_10_83 or (k141_10_83 and k141_88_285). MetaNetX MNXR104266.
- ATP [cytosol] + H2O [cytosol] + Serine-glutamine-glycine tripeptide [extracellular space] → ADP [cytosol] + H+ [cytosol] + Phosphate [cytosol] + Serine-glutamine-glycine tripeptide [cytosol]. Tripeptide transport, encoded by k141_183_24 or (k141_189_28 and k141_6_13 and k141_6_14 and k141_6_15 and k141_6_16).
- ATP [cytosol] + H2O [cytosol] + L-Serine [periplasm] → ADP [cytosol] + H+ [cytosol] + Phosphate [cytosol] + L-Serine [cytosol]. L-serine transport via ABC system (periplasm), encoded by k141_43_100 and k141_43_98 and k141_43_99 and k141_56_161. MetaNetX MNXR104351.
- H+ [extracellular space] + L-Serine [extracellular space] → H+ [cytosol] + L-Serine [cytosol]. L serine reversible transport via proton symport, encoded by k141_106_95 or k141_121_51 or k141_27_4 or k141_88_202. Rhea 28887, 28888; MetaNetX MNXR104352.
- H+ [extracellular space] + Shikimate [extracellular space] → H+ [cytosol] + Shikimate [cytosol]. SKMt2, encoded by k141_188_4. Rhea 28971, 28972; MetaNetX MNXR104393.
- ATP [cytosol] + H2O [cytosol] + Iron bound extracellular staphyloferrin A [extracellular space] → ADP [cytosol] + Fe2+ [cytosol] + H+ [cytosol] + Phosphate [cytosol] + Staphyloferrin A [cytosol]. Siderophore Mediated Iron Acquisition: Staphyloferrin B transport via ABC, encoded by k141_37_10 and k141_37_11 and k141_37_12 and k141_42_145.
- ATP [cytosol] + H2O [cytosol] + Staphyloferrin A [cytosol] → ADP [cytosol] + H+ [cytosol] + Phosphate [cytosol] + Staphyloferrin A [extracellular space]. Siderophore Mediated Iron Acquisition: Staphyloferrin A export, encoded by k141_42_143 and k141_42_144 and k141_42_145.
- H+ [extracellular space] + Sulfate [extracellular space] → H+ [cytosol] + Sulfate [cytosol]. Sulfate transport in via proton symport, encoded by k141_59_30. Rhea 28574, 28575; MetaNetX MNXR104466.
- ATP [cytosol] + H2O [cytosol] + Spermidine [extracellular space] → ADP [cytosol] + H+ [cytosol] + Phosphate [cytosol] + Spermidine [cytosol]. Spermidine transport via ABC system (EC 3.6.3.31), encoded by k141_22_3 or k141_75_29 or (k141_22_3 and k141_75_28 and k141_75_29) or (k141_189_55 and k141_22_2 and k141_22_3 and k141_75_29) or (k141_189_56 and k141_189_57 and k141_189_58 and k141_75_28) or (k141_189_57 and k141_22_3 and k141_75_28 and k141_75_29). Rhea 29999, 30000; MetaNetX MNXR104494.
- ATP [cytosol] + H2O [cytosol] + Sucrose [periplasm] → ADP [cytosol] + H+ [cytosol] + Phosphate [cytosol] + Sucrose [cytosol]. Sucrose ABC transporter (periplasm), encoded by k141_94_28 and k141_94_30. MetaNetX MNXR104639.
- Phosphoenolpyruvate [cytosol] + Sucrose [extracellular space] → Pyruvate [cytosol] + Sucrose 6-phosphate [cytosol]. Sucrose transport via PEP:Pyr PTS, encoded by k141_10_83 or k141_27_33 or (k141_10_71 and k141_10_83) or (k141_10_83 and k141_27_33). MetaNetX MNXR104643.
- ATP [cytosol] + H2O [cytosol] + Sulfoacetate [extracellular space] → ADP [cytosol] + H+ [cytosol] + Phosphate [cytosol] + Sulfoacetate [cytosol]. Sulfoacetate transport via ABC system, encoded by k141_127_126 and k141_56_125. MetaNetX MNXR104645.
- ATP [cytosol] + H2O [cytosol] + Sulfate [extracellular space] → ADP [cytosol] + H+ [cytosol] + Phosphate [cytosol] + Sulfate [cytosol]. Sulfate transport via ABC system (EC 3.6.3.25), encoded by k141_10_78 or (k141_10_77 and k141_117_232) or (k141_10_77 and k141_30_41) or (k141_117_232 and k141_30_42) or (k141_30_41 and k141_30_42) or (k141_10_76 and k141_10_77 and k141_10_78 and k141_116_84). Rhea 10192, 10193; MetaNetX MNXR104655.
- Sulfur [extracellular space] ⇌ Sulfur [cytosol]. Sulfur diffusion, spontaneous (no gene). MetaNetX MNXR138845.
- Succinate [cytosol] + L-tartrate [extracellular space] ⇌ Succinate [extracellular space] + L-tartrate [cytosol]. Tartrate/succinate antiporter, encoded by k141_117_108. Rhea 29259, 29260; MetaNetX MNXR104723.
- ATP [cytosol] + H2O [cytosol] + Taurine [extracellular space] → ADP [cytosol] + H+ [cytosol] + Phosphate [cytosol] + Taurine [cytosol]. Taurine transport via ABC system (EC 3.6.3.36), encoded by k141_56_124 or k141_56_125 or k141_56_126 or (k141_127_126 and k141_56_125) or (k141_127_124 and k141_127_126 and k141_127_127). Rhea 14613, 14614; MetaNetX MNXR104732.
- H+ [extracellular space] + Thymidine [extracellular space] → H+ [cytosol] + Thymidine [cytosol]. Thymidine transport in via proton symport, encoded by k141_106_87 or k141_106_90 or k141_151_128. Rhea 29955, 29956; MetaNetX MNXR104818.
- ATP [cytosol] + H2O [cytosol] + Thiamin [extracellular space] → ADP [cytosol] + H+ [cytosol] + Phosphate [cytosol] + Thiamin [cytosol]. Thiamine transport via ABC system, encoded by k141_189_16. MetaNetX MNXR138862.
- H+ [extracellular space] + L-Threonine [extracellular space] → H+ [cytosol] + L-Threonine [cytosol]. L threonine reversible transport via proton symport, encoded by k141_27_4. Rhea 28883, 28884; MetaNetX MNXR104850.
- ATP [cytosol] + H2O [cytosol] + Trehalose [extracellular space] → ADP [cytosol] + H+ [cytosol] + Phosphate [cytosol] + Trehalose [cytosol]. Trehalose  transport via ABC system, encoded by (k141_43_104 and k141_94_27) or (k141_94_27 and k141_94_29). MetaNetX MNXR104930.
- Phosphoenolpyruvate [cytosol] + Trehalose [extracellular space] → Pyruvate [cytosol] + Alpha,alpha'-Trehalose 6-phosphate [cytosol]. Trehalose transport via PEP:Pyr PTS (EC 2.7.1.69), encoded by (k141_10_83 and k141_27_33) or (k141_10_83 and k141_88_285) or (k141_183_10 and k141_75_6). MetaNetX MNXR104931.
- H+ [extracellular space] + L-Tryptophan [extracellular space] → H+ [cytosol] + L-Tryptophan [cytosol]. L tryptophan reversible transport via proton symport, encoded by k141_117_275 or k141_27_4. Rhea 28879, 28880; MetaNetX MNXR104950.
- H+ [extracellular space] + Thiosulfate [extracellular space] → H+ [cytosol] + Thiosulfate [cytosol]. Thiosulfate permease, encoded by k141_74_12.
- ATP [cytosol] + H2O [cytosol] + Thiosulfate [extracellular space] → ADP [cytosol] + H+ [cytosol] + Phosphate [cytosol] + Thiosulfate [cytosol]. Thiosulfate transport via ABC system (EC 3.6.3.25), encoded by (k141_10_77 and k141_117_232) or (k141_10_77 and k141_30_41) or (k141_117_232 and k141_30_42) or (k141_30_41 and k141_30_42) or (k141_10_76 and k141_10_77 and k141_10_78 and k141_116_84). Rhea 29871, 29872; MetaNetX MNXR104964.
- H+ [periplasm] + Tetradecanoate (n-C14:0) [periplasm] → H+ [cytosol] + Tetradecanoate (n-C14:0) [cytosol]. Tetradecanoate transport via proton symport, encoded by k141_151_96. MetaNetX MNXR104971.
- H+ [extracellular space] + Tetracycline [cytosol] → H+ [cytosol] + Tetracycline [extracellular space]. Tetracyline/H+ Antiport, encoded by k141_127_33.
- H+ [extracellular space] + L-Tyrosine [extracellular space] → H+ [cytosol] + L-Tyrosine [cytosol]. L tyrosine reversible transport via proton symport, encoded by k141_117_275 or k141_27_4. Rhea 28875, 28876; MetaNetX MNXR105003.
- H+ [extracellular space] + Urate [extracellular space] → H+ [cytosol] + Urate [cytosol]. Urate permease, encoded by k141_88_98. MetaNetX MNXR105146.
- H+ [extracellular space] + Uracil [extracellular space] → H+ [cytosol] + Uracil [cytosol]. Uracil transport in via proton symport, encoded by k141_10_11 or k141_127_70 or k141_179_2 or k141_88_98. Rhea 29239, 29240; MetaNetX MNXR105148.
- ATP [cytosol] + H2O [cytosol] + L-Valine [extracellular space] → ADP [cytosol] + H+ [cytosol] + Phosphate [cytosol] + L-Valine [cytosol]. L-valine transport via ABC system, encoded by k141_127_118 or k141_183_303 or k141_183_304 or k141_189_5 or (k141_43_100 and k141_43_97 and k141_43_98 and k141_43_99). Rhea 29803, 29804; MetaNetX MNXR105187.
- H+ [extracellular space] + L-Valine [extracellular space] → H+ [cytosol] + L-Valine [cytosol]. L valine reversible transport via proton symport, encoded by k141_56_94. MetaNetX MNXR105188.
- H+ [extracellular space] + Xanthine [extracellular space] → H+ [cytosol] + Xanthine [cytosol]. Xanthine transport in via proton symport, encoded by k141_88_103 or k141_88_98 or k141_92_3. Rhea 29663, 29664; MetaNetX MNXR105227.
- ATP [cytosol] + H2O [cytosol] + Xylotriose [extracellular space] → ADP [cytosol] + H+ [cytosol] + Phosphate [cytosol] + Xylotriose [cytosol]. Xylotriose ABC transport, encoded by k141_140_43. MetaNetX MNXR105250.
- ATP [cytosol] + H2O [cytosol] + Xylan (4 backbone units, 1 glcur side chain) [extracellular space] → ADP [cytosol] + H+ [cytosol] + Phosphate [cytosol] + Xylan (4 backbone units, 1 glcur side chain) [cytosol]. Oligo-xylan ABC transport, encoded by k141_140_43 or (k141_106_72 and k141_140_44 and k141_58_24 and k141_6_13 and k141_6_14). MetaNetX MNXR105251.
- ATP [cytosol] + H2O [cytosol] + Xylobiose [extracellular space] → ADP [cytosol] + H+ [cytosol] + Phosphate [cytosol] + Xylobiose [cytosol]. Xylobiose ABC transport, encoded by k141_140_43. MetaNetX MNXR105252.
- ATP [cytosol] + H2O [cytosol] + D-Xylose [extracellular space] → ADP [cytosol] + H+ [cytosol] + Phosphate [cytosol] + D-Xylose [cytosol]. D-xylose transport via ABC system, encoded by k141_140_43 or (k141_89_84 and k141_89_85) or (k141_106_72 and k141_140_44 and k141_58_24 and k141_6_13 and k141_6_14). Rhea 29899, 29900; MetaNetX MNXR105268.
- H+ [extracellular space] + D-Xylose [extracellular space] → H+ [cytosol] + D-Xylose [cytosol]. D-xylose transport in via proton symport, encoded by k141_88_159 or k141_88_35. Rhea 28959, 28960; MetaNetX MNXR105271.
- Folate [extracellular space] → Folate [cytosol]. Facilitated diffusion, encoded by k141_88_52. MetaNetX MNXR105408.
- R Acetoin [extracellular space] + ATP [cytosol] + H2O [cytosol] → R Acetoin [cytosol] + ADP [cytosol] + H+ [cytosol] + Phosphate [cytosol]. Acetoin transport via ABC system, encoded by k141_75_22 or (k141_30_12 and k141_75_22). MetaNetX MNXR95424.
- R Acetoin [cytosol] + ATP [cytosol] + H2O [cytosol] → R Acetoin [extracellular space] + ADP [cytosol] + H+ [cytosol] + Phosphate [cytosol]. Acetoin efflux  via ABC system, encoded by k141_30_12 and k141_75_22. MetaNetX MNXR95425.
- L-Arginine [extracellular space] + L Ornithine [cytosol] ⇌ L-Arginine [cytosol] + L Ornithine [extracellular space]. Arginineornithine antiporter, encoded by k141_5_7.
- H+ [extracellular space] + L Ornithine [extracellular space] → H+ [cytosol] + L Ornithine [cytosol]. Ornithine transport in via proton symport, encoded by k141_5_7. MetaNetX MNXR102224.
- Cadmium [cytosol] + H+ [extracellular space] + Potassium [extracellular space] → Cadmium [extracellular space] + H+ [cytosol] + Potassium [cytosol]. Cadminum transport out via antiport, encoded by k141_30_54. MetaNetX MNXR96498.
- Potassium [extracellular space] ⇌ Potassium [cytosol]. Potassium transport via uniport (facilitated diffusion), encoded by k141_149_11 or k141_6_9. Rhea 29463, 29464; MetaNetX MNXR100950.
- Potassium [cytosol] + Sodium [extracellular space] → Potassium [extracellular space] + Sodium [cytosol]. NAKtr, encoded by k141_56_16. MetaNetX MNXR101907.
- ATP [cytosol] + H2O [cytosol] + Potassium [extracellular space] → ADP [cytosol] + H+ [cytosol] + Potassium [cytosol] + Phosphate [cytosol]. Potassium ABC transporter (EC 3.6.3.10, 3.6.3.12), encoded by k141_42_51 or k141_42_52 or (k141_42_51 and k141_42_52) or (k141_42_51 and k141_42_52 and k141_42_53). Rhea 16777, 16778; MetaNetX MNXR100657.
- Potassium [cytosol] + Ammonium [extracellular space] → Potassium [extracellular space] + Ammonium [cytosol]. Ammonium transport out via K+ antiport, encoded by k141_56_42. MetaNetX MNXR101952.
- H+ [extracellular space] + Potassium [extracellular space] + Zinc [cytosol] → H+ [cytosol] + Potassium [cytosol] + Zinc [extracellular space]. Zinc transport out via antiport, encoded by k141_30_54. MetaNetX MNXR105279.
- ATP [cytosol] + H2O [cytosol] + Zinc [extracellular space] → ADP [cytosol] + H+ [cytosol] + Phosphate [cytosol] + Zinc [cytosol]. Zinc transport via ABC system (EC 3.6.3.5), encoded by k141_183_251 or k141_43_85 or k141_59_88 or (k141_183_251 and k141_183_252) or (k141_183_251 and k141_183_357) or (k141_183_251 and k141_59_90) or (k141_183_250 and k141_183_251 and k141_59_90) or (k141_43_56 and k141_43_57 and k141_43_58 and k141_43_59 and k141_85_62). Rhea 29795, 29796; MetaNetX MNXR105281.
- ATP [cytosol] + Choline [extracellular space] + H2O [cytosol] → ADP [cytosol] + Choline [cytosol] + H+ [cytosol] + Phosphate [cytosol]. Choline transport via ABC system, encoded by k141_106_121 or (k141_106_119 and k141_106_121) or (k141_106_121 and k141_106_122) or (k141_106_119 and k141_106_121 and k141_88_318). Rhea 38715, 38716; MetaNetX MNXR96691.
- ATP [cytosol] + Choline [cytosol] + H2O [cytosol] → ADP [cytosol] + Choline [extracellular space] + H+ [cytosol] + Phosphate [cytosol]. T00114b, encoded by k141_106_121.
- Co2+ [cytosol] ⇌ Co2+ [extracellular space]. Cobalt (Co+2) transport via diffusion (extracellular to cytoplasm), encoded by k141_116_81 or k141_121_33. Rhea 28578, 28579; MetaNetX MNXR96821.
- ATP [cytosol] + Co2+ [extracellular space] + H2O [cytosol] → ADP [cytosol] + Co2+ [cytosol] + H+ [cytosol] + Phosphate [cytosol]. Cobalt transport via ABC system, encoded by k141_106_40 or k141_189_16 or (k141_117_290 and k141_88_52) or (k141_43_56 and k141_43_57 and k141_43_58 and k141_43_59 and k141_85_62). Rhea 32779, 32780; MetaNetX MNXR96862.
- ATP [cytosol] + Copper [extracellular space] + H2O [cytosol] → ADP [cytosol] + Copper [cytosol] + H+ [cytosol] + Phosphate [cytosol]. Copper transport via ABC system (EC 3.6.3.4), encoded by k141_56_11. Rhea 10376, 10377; MetaNetX MNXR96952.
- ATP [cytosol] + Copper [cytosol] + H2O [cytosol] → ADP [cytosol] + Copper [extracellular space] + H+ [cytosol] + Phosphate [cytosol]. Copper export via ATPase (EC 3.6.3.4), encoded by k141_56_11. Rhea 10376, 10377; MetaNetX MNXR96950.
- L-Lactate [extracellular space] ⇌ L-Lactate [cytosol]. LACLt2, encoded by k141_122_58.
- H+ [extracellular space] + L-Lactate [cytosol] → H+ [cytosol] + L-Lactate [extracellular space]. L LACt3, encoded by k141_85_19. MetaNetX MNXR101278.
- ATP [cytosol] + H2O [cytosol] + Magnesium [extracellular space] → ADP [cytosol] + H+ [cytosol] + Magnesium [cytosol] + Phosphate [cytosol]. Magnesium transport via ABC system (EC 3.6.3.2), encoded by k141_27_35. Rhea 10260, 10261; MetaNetX MNXR101505.
- Magnesium [cytosol] ⇌ Magnesium [extracellular space]. Magnesium transport in/out via permease (no H+), encoded by k141_116_81 or k141_121_33 or k141_43_12. Rhea 29827, 29828; MetaNetX MNXR101507.
- ATP [cytosol] + H2O [cytosol] + Manganese [extracellular space] → ADP [cytosol] + H+ [cytosol] + Manganese [cytosol] + Phosphate [cytosol]. Manganese transport via ABC system (EC 3.6.3.35), encoded by k141_183_251 or k141_94_53 or (k141_59_88 and k141_59_89) or (k141_183_251 and k141_59_87 and k141_59_89) or (k141_30_46 and k141_59_87 and k141_59_90). Rhea 17365, 17366; MetaNetX MNXR101680.
- ATP [cytosol] + H2O [cytosol] + Manganese [cytosol] → ADP [cytosol] + H+ [cytosol] + Manganese [extracellular space] + Phosphate [cytosol]. T0034b (EC 3.6.3.35), encoded by k141_183_252.
- H+ [extracellular space] + Manganese [extracellular space] → H+ [cytosol] + Manganese [cytosol]. Manganese transport in via proton symport, encoded by k141_151_127. Rhea 29007, 29008; MetaNetX MNXR101681.
- 2 H+ [extracellular space] + Manganese [cytosol] → 2 H+ [cytosol] + Manganese [extracellular space]. Mn2t, encoded by k141_151_127.
- ATP [cytosol] + H2O [cytosol] + Molybdate [extracellular space] → ADP [cytosol] + H+ [cytosol] + Molybdate [cytosol] + Phosphate [cytosol]. Molybdate transport via ABC system (EC 3.6.3.29), encoded by k141_30_41 or k141_30_42 or (k141_10_77 and k141_117_232) or (k141_10_77 and k141_30_41) or (k141_117_232 and k141_30_42) or (k141_183_99 and k141_30_42) or (k141_30_41 and k141_30_42) or (k141_30_42 and k141_30_43) or (k141_30_41 and k141_30_42 and k141_30_43). Rhea 22020, 22021; MetaNetX MNXR101689.
- ATP [cytosol] + H2O [cytosol] + Molybdate [cytosol] → ADP [cytosol] + H+ [cytosol] + Molybdate [extracellular space] + Phosphate [cytosol]. T06232b (EC 3.6.3.29), encoded by k141_183_99 and k141_30_42.
- ATP [cytosol] + H2O [cytosol] + Nickel [extracellular space] → ADP [cytosol] + H+ [cytosol] + Nickel [cytosol] + Phosphate [cytosol]. Nickel transport via ABC system (EC 3.6.3.24), encoded by k141_117_362 or (k141_106_72 and k141_140_44 and k141_43_57) or (k141_189_30 and k141_43_56 and k141_43_57 and k141_43_59) or (k141_43_56 and k141_43_57 and k141_43_58 and k141_43_59 and k141_85_62). Rhea 15557, 15558; MetaNetX MNXR101959.
- Nickel [cytosol] ⇌ Nickel [extracellular space]. Nickel transport in/out via permease(noH+), encoded by k141_121_33. Rhea 29831, 29832; MetaNetX MNXR101958.
- H+ [extracellular space] + Nitrite [extracellular space] → H+ [cytosol] + Nitrite [cytosol]. Nitrite transport in via proton symport, reversible, encoded by k141_10_16 or k141_43_184 or k141_59_11. MetaNetX MNXR101984.
- H+ [extracellular space] + Nitrite [cytosol] → H+ [cytosol] + Nitrite [extracellular space]. Nitrite transport out via proton antiport, encoded by k141_43_184. Rhea 28979, 28980; MetaNetX MNXR101985.
- ATP [cytosol] + H2O [cytosol] + D-Ribose [extracellular space] → ADP [cytosol] + H+ [cytosol] + Phosphate [cytosol] + D-Ribose [cytosol]. D-ribose transport via ABC system (EC 3.6.3.17), encoded by k141_43_103 or (k141_106_102 and k141_89_85) or (k141_43_104 and k141_94_27) or (k141_122_21 and k141_56_163 and k141_89_85) or (k141_43_102 and k141_43_104 and k141_94_27) or (k141_89_84 and k141_89_85 and k141_89_86) or (k141_89_83 and k141_89_84 and k141_89_85 and k141_89_86). Rhea 29903, 29904; MetaNetX MNXR104034.
- ATP [cytosol] + H2O [cytosol] + D-Ribose [cytosol] → ADP [cytosol] + H+ [cytosol] + Phosphate [cytosol] + D-Ribose [extracellular space]. D ribose transport out via ABC system, encoded by k141_89_83 and k141_89_84 and k141_89_85 and k141_89_86. Rhea 29903, 29904; MetaNetX MNXR104035.